AGORA2 Streptococcus mutans U2A: Glutamate metabolism
Organism: Streptococcus mutans U2A
8 reactions and 13 genes.

- D-Glutamate ⇌ 5-Oxo-D-proline + H2O in the cytosol. D-Glutamate hydro-lyase (cyclizing), encoded by SMU86_RS04060 or WP_002278966.1.
- D-Glutamate ⇌ L-glutamate in the cytosol. glutamate racemase (EC 5.1.1.3), encoded by 857116.3.172.peg.
- 2-Oxoglutarate + L-alanine ⇌ L-glutamate + Pyruvate in the cytosol. L-Alanine Transaminase (EC 2.6.1.2), encoded by 857116.3.1266.peg.
- ATP + L-glutamate + H+ ⇌ ADP + L-Glutamyl 1-phosphate in the cytosol. ATP:L-glutamate 1-phosphotransferase, encoded by SMU86_RS08335 or WP_002262488.1.
- ATP + L-glutamate + Ammonium → ADP + L-glutamine + H+ + phosphate in the cytosol. Glutamine Synthetase (EC 6.3.1.2), encoded by 857116.3.332_18.peg.
- 2 L-glutamate + NADP+ ⇌ 2-Oxoglutarate + L-glutamine + H+ + NADPH in the cytosol. L-Glutamate:NADP+ oxidoreductase (transaminating) (EC 1.4.1.13), encoded by (SMU86_RS02820 or SMU86_RS08360 or SMU86_RS08355) and unknown gene.
- L-glutamate + H2O + NADP+ ⇌ 2-Oxoglutarate + H+ + NADPH + Ammonium in the cytosol. glutamate dehydrogenase (NADP) (EC 1.4.1.4), encoded by 857116.3.1873_8.peg.
- 2-Oxoglutarate + L-glutamine + H+ + NADH → 2 L-glutamate + NAD+ in the cytosol. glutamate synthase (NADH2) (EC 1.4.1.13), encoded by 857116.3.330_1.peg or 857116.3.331_1.peg.

Genes: 857116.3.1266.peg, SMU86_RS08335, WP_002262488.1, 857116.3.332_18.peg, 857116.3.1873_8.peg, SMU86_RS04060, WP_002278966.1, SMU86_RS02820, SMU86_RS08360, SMU86_RS08355, 857116.3.172.peg, 857116.3.330_1.peg, 857116.3.331_1.peg